One subsystem of Path2Models BMID000000141446, a genome-scale metabolic model of Yersinia pseudotuberculosis serotype O:1b (strain IP 31758): 3 reactions and 3 genes.
The model assigns no subsystems; reactions are grouped by the KEGG pathway of their KEGG reaction, so a group may be only a fragment of its pathway. Arrows are two-way because the pipeline did not curate directions.

reaction | equation | compartment | EC | gene rule | PMID
Aldehyde:NAD+ oxidoreductase | H2O + perillyl aldehyde + NAD(+) ⇌ 2 H(+) + NADH(2-) + perillate | intracellular | 1.2.1.3 | YpsIP31758_1862 | -
trans-2-Methyl-5-isopropylhexa-2,5-dienoyl-CoA hydro-lyase | 3-Hydroxy-2,6-dimethyl-5-methylene-heptanoyl-CoA ⇌ trans-2-Methyl-5-isopropylhexa-2,5-dienoyl-CoA + H2O | intracellular | 4.2.1.17 | YpsIP31758_0283 or YpsIP31758_1400 | -
cis-2-Methyl-5-isopropylhexa-2,5-dienoyl-CoA hydro-lyase | 3-Hydroxy-2,6-dimethyl-5-methylene-heptanoyl-CoA ⇌ cis-2-Methyl-5-isopropylhexa-2,5-dienoyl-CoA + H2O | intracellular | 4.2.1.17 | YpsIP31758_0283 or YpsIP31758_1400 | -

Subsystem: Limonene and pinene degradation